BiGGr 562_19202: Reactions with no subsystem (part 2 of 5)
Organism: Escherichia coli (genome 562.19202)
579 reactions and 254 genes.

116. Glutaredoxin reductase (__Ecoli_panGEMs__GRXR)
   Glutaredoxin (oxidized) + 2 glutathionate(1-) => Glutaredoxin (reduced) + glutathione disulfide(2-)  (cytosol)
   Genes: ABAFGPLL_02800 or ABAFGPLL_00134 or ABAFGPLL_02111 or ABAFGPLL_03013

117. Ribonucleoside-diphosphate reductase (CDP) (glutaredoxin) (__Ecoli_panGEMs__RNDR3b)
   CDP(3-) + Glutaredoxin (reduced) => dCDP(3-) + Glutaredoxin (oxidized) + H2O  (cytosol)
   Genes: (ABAFGPLL_03013 and ABAFGPLL_01116 and ABAFGPLL_01115) or (ABAFGPLL_01116 and ABAFGPLL_01115 and ABAFGPLL_00134) or (ABAFGPLL_01116 and ABAFGPLL_01115 and ABAFGPLL_02800) or (ABAFGPLL_01116 and ABAFGPLL_01115 and ABAFGPLL_02111)

118. Ribonucleoside-diphosphate reductase (UDP) (glutaredoxin) (__Ecoli_panGEMs__RNDR4b)
   Glutaredoxin (reduced) + UDP(3-) => dUDP(3-) + Glutaredoxin (oxidized) + H2O  (cytosol)
   Genes: (ABAFGPLL_03013 and ABAFGPLL_01116 and ABAFGPLL_01115) or (ABAFGPLL_01116 and ABAFGPLL_01115 and ABAFGPLL_00134) or (ABAFGPLL_01116 and ABAFGPLL_01115 and ABAFGPLL_02111) or (ABAFGPLL_01116 and ABAFGPLL_01115 and ABAFGPLL_02800)

119. Phosphoadenylyl-sulfate reductase (glutaredoxin) (__Ecoli_panGEMs__PAPSR2)
   Glutaredoxin (reduced) + 3'-phosphonato-5'-adenylyl sulfate(4-) => Glutaredoxin (oxidized) + 2 hydron + adenosine 3',5'-bismonophosphate(4-) + sulfite  (cytosol)
   Genes: (ABAFGPLL_00134 and ABAFGPLL_01019) or (ABAFGPLL_03013 and ABAFGPLL_01019) or (ABAFGPLL_02800 and ABAFGPLL_01019) or (ABAFGPLL_02111 and ABAFGPLL_01019)

120. CDP-diacylglycerol synthetase (n-C18:1) (__Ecoli_panGEMs__DASYN181)
   CTP(4-) + hydron + 1,2-dioctadec-11-enoyl-sn-glycerol 3-phosphate => CDP-1,2-dioctadec-11-enoylglycerol + diphosphate(3-)  (cytosol)
   Genes: ABAFGPLL_03710

121. CDP-Diacylglycerol pyrophostatase (n-C18:1) (__Ecoli_panGEMs__CDAPPA181)
   CDP-1,2-dioctadec-11-enoylglycerol + H2O => cytidine 5'-monophosphate(2-) + 2 hydron + 1,2-dioctadec-11-enoyl-sn-glycerol 3-phosphate  (cytosol)
   Genes: ABAFGPLL_04356

122. Phosphatidate phosphatase (n-C18:1) (__Ecoli_panGEMs__PAPA181)
   H2O + 1,2-dioctadec-11-enoyl-sn-glycerol 3-phosphate => 1,2-di-[(11Z)-octadecenoyl]glycerol + phosphate  (cytosol)
   Genes: ABAFGPLL_02543

123. Diacylglycerol kinase (n-C18:1) (__Ecoli_panGEMs__DAGK181)
   1,2-di-[(11Z)-octadecenoyl]glycerol + ATP(4-) => ADP(3-) + hydron + 1,2-dioctadec-11-enoyl-sn-glycerol 3-phosphate  (cytosol)
   Genes: ABAFGPLL_04220

124. Enoyl-[acyl-carrier-protein] reductase (NADH) (n-C14:1) (__Ecoli_panGEMs__EAR141x)
   hydron + NADH(2-) + Trans-3-cis-7-myristoleoyl-[acyl-carrier protein] => NAD(1-) + Cis-tetradec-7-enoyl-[acyl-carrier protein] (n-C14:1)  (cytosol)
   Genes: ABAFGPLL_02532

125. Fatty-acyl-ACP hydrolase (__Ecoli_panGEMs__FA141ACPHi)
   H2O + Cis-tetradec-7-enoyl-[acyl-carrier protein] (n-C14:1) => Acyl carrier protein + hydron + myristoleate  (cytosol)
   Genes: ABAFGPLL_03432

126. Enoyl-[acyl-carrier-protein] reductase (NADPH) (n-C18:1) (__Ecoli_panGEMs__EAR181y)
   hydron + NADPH(4-) + Trans-3-cis-11-vacceoyl-[acyl-carrier protein] => NADP(3-) + Cis-octadec-11-enoyl-[acyl-carrier protein] (n-C18:1)  (cytosol)
   Genes: ABAFGPLL_02532

127. 3-oxoacyl-[acyl-carrier-protein] reductase (n-C14:0) (__Ecoli_panGEMs__3OAR140)
   3-Oxotetradecanoyl-[acyl-carrier protein] + hydron + NADPH(4-) <=> (R)-3-Hydroxytetradecanoyl-[acyl-carrier protein] + NADP(3-)  (cytosol)
   Genes: ABAFGPLL_02772

128. UDP-3-O-(3-hydroxymyristoyl)glucosamine acyltransferase (__Ecoli_panGEMs__U23GAAT)
   (R)-3-Hydroxytetradecanoyl-[acyl-carrier protein] + UDP-3-O-[(3R)-3-hydroxytetradecanoyl]-alpha-D-glucosamine(1-) => Acyl carrier protein + hydron + UDP-2,3-bis(3-hydroxytetradecanoyl)glucosamine  (cytosol)
   Genes: ABAFGPLL_03706

129. UDP-sugar hydrolase (__Ecoli_panGEMs__USHD)
   H2O + UDP-2,3-bis(3-hydroxytetradecanoyl)glucosamine => 2 hydron + lipid X(2-) + uridine 5'-monophosphate(2-)  (cytosol)
   Genes: ABAFGPLL_03316

130. CDP-diacylglycerol synthetase (n-C14:0) (__Ecoli_panGEMs__DASYN140)
   CTP(4-) + hydron + 1,2-dimyrsitoylphosphatidate(2-) => CDP-1,2-ditetradecanoylglycerol + diphosphate(3-)  (cytosol)
   Genes: ABAFGPLL_03710

131. Phosphatidylserine syntase (n-C14:0) (__Ecoli_panGEMs__PSSA140)
   CDP-1,2-ditetradecanoylglycerol + L-serine => cytidine 5'-monophosphate(2-) + hydron + Phosphatidylserine (ditetradecanoyl, n-C14:0)  (cytosol)
   Genes: ABAFGPLL_01174

132. Phosphatidylserine decarboxylase (n-C14:0) (__Ecoli_panGEMs__PSD140)
   hydron + Phosphatidylserine (ditetradecanoyl, n-C14:0) => CO2 + Phosphatidylethanolamine (ditetradecanoyl, n-C14:0)  (cytosol)
   Genes: ABAFGPLL_04103

133. CDP-diacylglycerol synthetase (n-C18:0) (__Ecoli_panGEMs__DASYN180)
   CTP(4-) + hydron + 1,2-dioctadecanoyl-sn-glycerol 3-phosphate => CDP-1,2-dioctadecanoylglycerol + diphosphate(3-)  (cytosol)
   Genes: ABAFGPLL_03710

134. Phosphatidylglycerol synthase (n-C18:0) (__Ecoli_panGEMs__PGSA180)
   CDP-1,2-dioctadecanoylglycerol + sn-glycerol 3-phosphate(2-) => cytidine 5'-monophosphate(2-) + hydron + Phosphatidylglycerophosphate (dioctadecanoyl, n-C18:0)  (cytosol)
   Genes: ABAFGPLL_01796

135. Phosphatidylglycerol phosphate phosphatase (n-C18:0) (__Ecoli_panGEMs__PGPP180)
   H2O + Phosphatidylglycerophosphate (dioctadecanoyl, n-C18:0) => Phosphatidylglycerol (dioctadecanoyl, n-C18:0) + phosphate  (cytosol)
   Genes: ABAFGPLL_03418 or ABAFGPLL_02543

136. Lysophospholipase L2 (acyltransferase, 2-acyl-glycerophosphoglycerol, n-C18:0) (__Ecoli_panGEMs__LPLIPAL2ATG180)
   2-Acyl-sn-glycero-3-phosphoglycerol (n-C18:0) + Phosphatidylglycerol (dioctadecanoyl, n-C18:0) => Acyl phosphatidylglycerol (n-C18:0) + sn-glycero-3-phosphoglycerol(1-)  (cytosol)
   Genes: ABAFGPLL_04453

137. Lysophospholipase L2 (acyltransferase, 2-acyl-glycerophosphoethanolamine, n-C18:0) (__Ecoli_panGEMs__LPLIPAL2ATE180)
   2-octadecanoyl-sn-glycero-3-phosphoethanolamine + Phosphatidylglycerol (dioctadecanoyl, n-C18:0) => Acyl phosphatidylglycerol (n-C18:0) + glycerophosphatidylethanolamine  (cytosol)
   Genes: ABAFGPLL_04453

138. CDP-diacylglycerol synthetase (n-C14:1) (__Ecoli_panGEMs__DASYN141)
   CTP(4-) + hydron + 1,2-ditetradec-7-enoyl-sn-glycerol 3-phosphate => CDP-1,2-ditetradec-7-enoylglycerol + diphosphate(3-)  (cytosol)
   Genes: ABAFGPLL_03710

139. CDP-Diacylglycerol pyrophostatase (n-C14:1) (__Ecoli_panGEMs__CDAPPA141)
   CDP-1,2-ditetradec-7-enoylglycerol + H2O => cytidine 5'-monophosphate(2-) + 2 hydron + 1,2-ditetradec-7-enoyl-sn-glycerol 3-phosphate  (cytosol)
   Genes: ABAFGPLL_04356

140. Phosphatidate phosphatase (n-C14:1) (__Ecoli_panGEMs__PAPA141)
   H2O + 1,2-ditetradec-7-enoyl-sn-glycerol 3-phosphate => 1,2-di-(7Z-tetradecenoyl)-sn-glycerol + phosphate  (cytosol)
   Genes: ABAFGPLL_02543

141. Diacylglycerol kinase (n-C14:1) (__Ecoli_panGEMs__DAGK141)
   1,2-di-(7Z-tetradecenoyl)-sn-glycerol + ATP(4-) => ADP(3-) + hydron + 1,2-ditetradec-7-enoyl-sn-glycerol 3-phosphate  (cytosol)
   Genes: ABAFGPLL_04220

142. Enoyl-[acyl-carrier-protein] reductase (NADH) (n-C18:0) (__Ecoli_panGEMs__EAR180x)
   hydron + NADH(2-) + Trans-octadec-2-enoyl-[acyl-carrier protein] => NAD(1-) + Octadecanoyl-ACP (n-C18:0ACP)  (cytosol)
   Genes: ABAFGPLL_02532

143. Acyl-(acyl carrier protein):phosphate acyltransferase (C18:0) (__Ecoli_panGEMs__ACPPAT180)
   hydron + Octadecanoyl-ACP (n-C18:0ACP) + phosphate => Acyl carrier protein + Octadecanoyl-phosphate (n-C18:0)  (cytosol)
   Genes: ABAFGPLL_02771 and ABAFGPLL_02775

144. Acyl-phosphate:glycerol-3-phosphate acyltransferase (C18:0) (__Ecoli_panGEMs__APG3PAT180)
   sn-glycerol 3-phosphate(2-) + Octadecanoyl-phosphate (n-C18:0) => 1-stearoyl-sn-glycero-3-phosphate(2-) + hydron + phosphate  (cytosol)
   Genes: ABAFGPLL_00690

145. Enoyl-[acyl-carrier-protein] reductase (NADPH) (n-C18:0) (__Ecoli_panGEMs__EAR180y)
   hydron + NADPH(4-) + Trans-octadec-2-enoyl-[acyl-carrier protein] => NADP(3-) + Octadecanoyl-ACP (n-C18:0ACP)  (cytosol)
   Genes: ABAFGPLL_02532

146. 3-oxoacyl-[acyl-carrier-protein] reductase (n-C16:0) (__Ecoli_panGEMs__3OAR160)
   3-Oxohexadecanoyl-[acyl-carrier protein] + hydron + NADPH(4-) <=> R-3-hydroxypalmitoyl-[acyl-carrier protein] + NADP(3-)  (cytosol)
   Genes: ABAFGPLL_02772

147. 3-hydroxyacyl-[acyl-carrier-protein] dehydratase (n-C16:0) (__Ecoli_panGEMs__3HAD160)
   R-3-hydroxypalmitoyl-[acyl-carrier protein] => H2O + Trans-Hexadec-2-enoyl-[acyl-carrier protein]  (cytosol)
   Genes: ABAFGPLL_02906 or ABAFGPLL_03705

148. Enoyl-[acyl-carrier-protein] reductase (NADPH) (n-C16:0) (__Ecoli_panGEMs__EAR160y)
   hydron + NADPH(4-) + Trans-Hexadec-2-enoyl-[acyl-carrier protein] => NADP(3-) + Palmitoyl-ACP (n-C16:0ACP)  (cytosol)
   Genes: ABAFGPLL_02532

149. 3-oxoacyl-[acyl-carrier-protein] synthase (n-C18:0) (__Ecoli_panGEMs__3OAS180)
   hydron + Malonyl-[acyl-carrier protein] + Palmitoyl-ACP (n-C16:0ACP) => 3-Oxooctadecanoyl-[acyl-carrier protein] + Acyl carrier protein + CO2  (cytosol)
   Genes: ABAFGPLL_02770 or ABAFGPLL_01418

150. 3-oxoacyl-[acyl-carrier-protein] reductase (n-C18:0) (__Ecoli_panGEMs__3OAR180)
   3-Oxooctadecanoyl-[acyl-carrier protein] + hydron + NADPH(4-) <=> (R)-3-Hydroxyoctadecanoyl-[acyl-carrier protein] + NADP(3-)  (cytosol)
   Genes: ABAFGPLL_02772

151. 3-hydroxyacyl-[acyl-carrier-protein] dehydratase (n-C18:0) (__Ecoli_panGEMs__3HAD180)
   (R)-3-Hydroxyoctadecanoyl-[acyl-carrier protein] => H2O + Trans-octadec-2-enoyl-[acyl-carrier protein]  (cytosol)
   Genes: ABAFGPLL_02906 or ABAFGPLL_03705

152. Biomass reaction (__Ecoli_panGEMs__BIOMASS_Ec_iML1515_core_75p37M)
   0.000223 (6R)-10-formyltetrahydrofolate(2-) [cytosol] + 2.6e-05 di-mu-sulfido-diiron(2+) [cytosol] + 0.000223 3-(all-trans-octaprenyl)benzene-1,2-diol [cytosol] + 0.00026 tetra-mu3-sulfido-tetrairon(2+) [cytosol] + 0.513689 L-alanine [cytosol] + 0.000223 (S)-S-adenosyl-L-methionine [cytosol] + 0.295792 L-argininium(1+) [cytosol] + 0.241055 L-asparagine [cytosol] + 0.241055 L-aspartate(1-) [cytosol] + 75.5522 ATP(4-) [cytosol] + 2e-06 biotinate [cytosol] + 0.005205 calcium(2+) [cytosol] + 0.005205 chloride [cytosol] + 0.000576 coenzyme A(4-) [cytosol] + 2.5e-05 cobalt(2+) [cytosol] + 0.133508 CTP(4-) [cytosol] + 0.000709 copper(2+) [cytosol] + 0.09158 L-cysteine zwitterion [cytosol] + 0.026166 dATP(4-) [cytosol] + 0.027017 dCTP(4-) [cytosol] + 0.027017 dGTP(4-) [cytosol] + 0.026166 dTTP(4-) [cytosol] + 0.000223 FAD [cytosol] + 0.006715 iron(2+) [cytosol] + 0.007808 iron(3+) [cytosol] + 0.26316 L-glutamine [cytosol] + 0.26316 L-glutamate(1-) [cytosol] + 0.612638 glycine [cytosol] + 0.215096 GTP(4-) [cytosol] + 70.0288 H2O [cytosol] + 0.094738 L-histidine zwitterion [cytosol] + 0.290529 L-isoleucine zwitterion [cytosol] + 0.195193 potassium(1+) [cytosol] + 0.019456 (KDO)2-lipid IVA(6-) [extracellular space] + 0.450531 L-leucine zwitterion [cytosol] + 0.343161 L-lysinium(1+) [cytosol] + 0.153686 L-methionine [cytosol] + 0.008675 magnesium(2+) [cytosol] + 0.000223 (6R)-5,10-methylenetetrahydrofolate(2-) [cytosol] + 0.000691 manganese(2+) [cytosol] + 7e-06 molybdate [cytosol] + 0.013894 Two disacharide linked murein units, pentapeptide crosslinked tetrapeptide (A2pm->D-ala) (middle of chain) [periplasm] + 0.001831 NAD(1-) [cytosol] + 0.000447 NADP(3-) [cytosol] + 0.013013 ammonium [cytosol] + 0.000323 nickel(2+) [cytosol] + 0.063814 1,2-dihexadecanoyl-sn-glycero-3-phosphoethanolamine zwitterion [periplasm] + 0.075214 Phosphatidylethanolamine (dihexadec-9enoyl, n-C16:1) [periplasm] + 0.185265 L-phenylalanine zwitterion [cytosol] + 0.000223 ferroheme b(2-) [cytosol] + 0.221055 L-proline [cytosol] + 0.000223 pyridoxal 5'-phosphate(2-) [cytosol] + 0.000223 riboflavin [cytosol] + 0.215792 L-serine [cytosol] + 0.000223 siroheme(8-) [cytosol] + 0.004338 sulfate [cytosol] + 9.8e-05 succinyl-CoA(5-) [cytosol] + 0.000223 (6S)-5,6,7,8-tetrahydrofolate(2-) [cytosol] + 0.000223 thiamine(1+) diphosphate(3-) [cytosol] + 0.253687 L-threonine zwitterion [cytosol] + 0.056843 L-tryptophan zwitterion [cytosol] + 0.137896 L-tyrosine [cytosol] + 5.5e-05 ditrans,polycis-undecaprenyl diphosphate(3-) [cytosol] + 0.144104 UTP(4-) [cytosol] + 0.423162 L-valine zwitterion [cytosol] + 0.000341 zinc(2+) [cytosol] => 75.3772 ADP(3-) [cytosol] + 75.3772 hydron [cytosol] + 75.3732 phosphate [cytosol] + 0.773903 diphosphate(3-) [cytosol]

153. Phosphatidylserine decarboxylase (n-C16:0) (__Ecoli_panGEMs__PSD160)
   hydron + Phosphatidylserine (dihexadecanoyl, n-C16:0) => CO2 + 1,2-dihexadecanoyl-sn-glycero-3-phosphoethanolamine zwitterion  (cytosol)
   Genes: ABAFGPLL_04103

154. Phosphatidylserine decarboxylase (n-C16:1) (__Ecoli_panGEMs__PSD161)
   hydron + Phosphatidylserine (dihexadec-9-enoyl, n-C16:1) => CO2 + Phosphatidylethanolamine (dihexadec-9enoyl, n-C16:1)  (cytosol)
   Genes: ABAFGPLL_04103

155. Cyclopropane fatty acid synthase (Phosphatidylethanolamine, n-C16:0) (__Ecoli_panGEMs__CFAS160E)
   2 (S)-S-adenosyl-L-methionine + Phosphatidylethanolamine (dihexadec-9enoyl, n-C16:1) => 2 S-adenosyl-L-homocysteine zwitterion + Cyclopropane phosphatidylethanolamine (dihexadec-9,10-cyclo-anoyl, n-C16:0 cyclo) + 2 hydron  (cytosol)
   Genes: ABAFGPLL_02103

156. Phosphatidylserine decarboxylase (n-C18:0) (__Ecoli_panGEMs__PSD180)
   hydron + Phosphatidylserine (dioctadecanoyl, n-C18:0) => CO2 + 1,2-distearoylphosphatidylethanolamine zwitterion  (cytosol)
   Genes: ABAFGPLL_04103

157. FAD reductase (__Ecoli_panGEMs__FADRx2)
   FAD + hydron + NADPH(4-) => FADH2(2-) + NADP(3-)  (cytosol)
   Genes: ABAFGPLL_01017 and ABAFGPLL_01018

158. Fe-enterobactin reduction (Fe(III)-unloading) (__Ecoli_panGEMs__FEENTERR1)
   FADH2(2-) + 2 Fe-enterobactin => 2 enterobactin + FAD + 2 iron(2+) + 2 hydron  (cytosol)

159. SUF [2Fe-2S] Synthesis (__Ecoli_panGEMs__S2FE2SS)
   ATP(4-) + FADH2(2-) + 2 iron(2+) + H2O + SufBCD scaffold complex + 2 SufSE with bound sulfur => ADP(3-) + FAD + 7 hydron + phosphate + SufBCD with bound [2Fe-2S] cluster + 2 SufSE sulfur acceptor complex  (cytosol)
   Genes: ABAFGPLL_02084 and ABAFGPLL_02081 and ABAFGPLL_02083 and ABAFGPLL_02082 and ABAFGPLL_02085

160. SUF [2Fe-2S] Transfer (__Ecoli_panGEMs__S2FE2ST)
   4 hydron + SufBCD with bound [2Fe-2S] cluster => di-mu-sulfido-diiron(2+) + SufBCD scaffold complex  (cytosol)
   Genes: ABAFGPLL_02082 and ABAFGPLL_02083 and ABAFGPLL_02080 and ABAFGPLL_02081

161. Biotin synthase (__Ecoli_panGEMs__BTS5)
   di-mu-sulfido-diiron(2+) + (S)-S-adenosyl-L-methionine + (4R,5S)-dethiobiotin(1-) => [2Fe-1S] desulfurated iron-sulfur cluster + biotinate + 5'-deoxyadenosine + hydron + L-methionine  (cytosol)
   Genes: ABAFGPLL_03091

162. SUF [2Fe-2S] regeneration (__Ecoli_panGEMs__S2FE2SR)
   [2Fe-1S] desulfurated iron-sulfur cluster + ATP(4-) + H2O + SufBCD scaffold complex + SufSE with bound sulfur => ADP(3-) + 5 hydron + phosphate + SufBCD with bound [2Fe-2S] cluster + SufSE sulfur acceptor complex  (cytosol)
   Genes: ABAFGPLL_02084 and ABAFGPLL_02085 and ABAFGPLL_02082 and ABAFGPLL_02083 and ABAFGPLL_02081

163. SUF [2Fe-2S] Synthesis II (__Ecoli_panGEMs__S2FE2SS2)
   ATP(4-) + FADH2(2-) + 2 iron(2+) + H2O + SufBCD with bound [2Fe-2S] cluster + 2 SufSE with bound sulfur => ADP(3-) + FAD + 7 hydron + phosphate + SufBCD with two bound [2Fe-2S] clusters + 2 SufSE sulfur acceptor complex  (cytosol)
   Genes: ABAFGPLL_02084 and ABAFGPLL_02081 and ABAFGPLL_02083 and ABAFGPLL_02082 and ABAFGPLL_02085

164. SUF [4Fe-4S] Reduction (__Ecoli_panGEMs__S4FE4SR)
   FADH2(2-) + 2 hydron + SufBCD with two bound [2Fe-2S] clusters => FAD + SufBCD with bound [4Fe-4S] cluster  (cytosol)
   Genes: ABAFGPLL_02082 and ABAFGPLL_02083 and ABAFGPLL_02081

165. SUF [4Fe-4S] Transfer (__Ecoli_panGEMs__S4FE4ST)
   4 hydron + SufBCD with bound [4Fe-4S] cluster => tetra-mu3-sulfido-tetrairon(2+) + SufBCD scaffold complex  (cytosol)
   Genes: ABAFGPLL_02082 and ABAFGPLL_02083 and ABAFGPLL_02080 and ABAFGPLL_02081

166. Lipoate synthase (__Ecoli_panGEMs__LIPOS)
   tetra-mu3-sulfido-tetrairon(2+) + 2 (S)-S-adenosyl-L-methionine + hydron + NAD(1-) + Octanoate (protein bound) => di-mu-sulfido-diiron(2+) + 2 5'-deoxyadenosine + 2 iron(2+) + Lipoate (protein bound) + 2 L-methionine + NADH(2-)  (cytosol)
   Genes: ABAFGPLL_03230

167. ISC [2Fe-2S] Synthesis (__Ecoli_panGEMs__I2FE2SS)
   FADH2(2-) + 2 iron(2+) + 2 IscS with bound sulfur + IscU scaffold protein => FAD + 6 hydron + 2 IscS sulfur acceptor protein + IscU with bound [2Fe-2S] cluster  (cytosol)
   Genes: ABAFGPLL_01229 and ABAFGPLL_01230

168. ISC Cysteine desulfuration (__Ecoli_panGEMs__ICYSDS)
   L-cysteine zwitterion + IscS sulfur acceptor protein => L-alanine + IscS with bound sulfur  (cytosol)
   Genes: ABAFGPLL_01229

169. MoaD sulfuration (nadh, assumed) (__Ecoli_panGEMs__MOADSUx)
   IscS with bound sulfur + MoaD Protein with bound AMP + NADH(2-) => adenosine 5'-monophosphate(2-) + IscS sulfur acceptor protein + MoaD Protein with thiocarboxylate + NAD(1-)  (cytosol)
   Genes: ABAFGPLL_03082 and ABAFGPLL_01229

170. Molybdopterin synthase (__Ecoli_panGEMs__MPTS)
   Cyclic pyranopterin monophosphate + copper(2+) + 2 MoaD Protein with thiocarboxylate => 5 hydron + 2 MoaD Protein with carboxylate + Molybdopterin  (cytosol)
   Genes: ABAFGPLL_03081 and ABAFGPLL_03082

171. Molybdopterin synthase sulfurylase (__Ecoli_panGEMs__MPTSS)
   ATP(4-) + hydron + MoaD Protein with carboxylate => MoaD Protein with bound AMP + diphosphate(3-)  (cytosol)
   Genes: ABAFGPLL_03036

172. Molybdopterin adenylyltransferase (__Ecoli_panGEMs__MPTAT)
   ATP(4-) + hydron + Molybdopterin => Adenylated molybdopterin + diphosphate(3-)  (cytosol)
   Genes: ABAFGPLL_03870

173. Bis-molybdenum cofactor synthase (__Ecoli_panGEMs__BMOCOS)
   Molybdenum cofactor + Adenylated molybdopterin => adenosine 5'-monophosphate(2-) + Bis-molybdenum cofactor + copper(2+)  (cytosol)
   Genes: ABAFGPLL_03035

174. Bis-molybdopterin guanine dinucleotide synthase (single GDP) (__Ecoli_panGEMs__BMOGDS1)
   Bis-molybdenum cofactor + GTP(4-) + hydron => Bis-molybdopterin mono-guanine dinucleotide + diphosphate(3-)  (cytosol)
   Genes: ABAFGPLL_04423 or (ABAFGPLL_04423 and ABAFGPLL_04424)

175. Bis-molybdopterin guanine dinucleotide synthase (__Ecoli_panGEMs__BMOGDS2)
   Bis-molybdopterin mono-guanine dinucleotide + GTP(4-) + hydron => Bis-molybdopterin guanine dinucleotide + diphosphate(3-)  (cytosol)
   Genes: (ABAFGPLL_04423 and ABAFGPLL_04424) or ABAFGPLL_04423

176. Tungsten bispterin cofactor synthase (__Ecoli_panGEMs__BWCOS)
   Adenylated molybdopterin + Tungsten binding cofactor => adenosine 5'-monophosphate(2-) + Tungsten bispterin cofactor + copper(2+)  (cytosol)
   Genes: ABAFGPLL_03035

177. Tungsten bispterin guanine dinucleotide synthase (single GDP) (__Ecoli_panGEMs__BWCOGDS1)
   Tungsten bispterin cofactor + GTP(4-) + hydron => Tungsten bispterin cofactor mono-guanine dinucleotide + diphosphate(3-)  (cytosol)
   Genes: (ABAFGPLL_04423 and ABAFGPLL_04424) or ABAFGPLL_04423

178. Tungsten bispterin guanine dinucleotide synthase (__Ecoli_panGEMs__BWCOGDS2)
   Tungsten bispterin cofactor mono-guanine dinucleotide + GTP(4-) + hydron => Tungsten bispterin cofactor guanine dinucleotide + diphosphate(3-)  (cytosol)
   Genes: (ABAFGPLL_04423 and ABAFGPLL_04424) or ABAFGPLL_04423

179. Tungsten pterin cofactor synthase (__Ecoli_panGEMs__WCOS)
   2 hydron + Adenylated molybdopterin + tungstate => adenosine 5'-monophosphate(2-) + copper(2+) + H2O + Tungsten binding cofactor  (cytosol)
   Genes: ABAFGPLL_03035

180. Molybdenum cofactor synthase (__Ecoli_panGEMs__MOCOS)
   2 hydron + molybdate + Adenylated molybdopterin => adenosine 5'-monophosphate(2-) + copper(2+) + H2O + Molybdenum cofactor  (cytosol)
   Genes: ABAFGPLL_03035

181. Molybdopterin guanine dinucleotide synthase (__Ecoli_panGEMs__MOGDS)
   GTP(4-) + hydron + Molybdenum cofactor => Molybdopterin guanine dinucleotide + diphosphate(3-)  (cytosol)
   Genes: (ABAFGPLL_04423 and ABAFGPLL_04424) or ABAFGPLL_04423

182. Molybdopterin cytidine dinucleotide synthase (__Ecoli_panGEMs__MOCDS)
   CTP(4-) + hydron + Molybdenum cofactor => Molybdopterin cytosine dinucleotide + diphosphate(3-)  (cytosol)
   Genes: ABAFGPLL_00889

183. Enoyl-[acyl-carrier-protein] reductase (NADH) (n-C14:0) (__Ecoli_panGEMs__EAR140x)
   hydron + NADH(2-) + Trans-Tetradec-2-enoyl-[acyl-carrier protein] => Myristoyl-ACP (n-C14:0ACP) + NAD(1-)  (cytosol)
   Genes: ABAFGPLL_02532

184. Endotoxin Synthesis (myristoyl transferase) (__Ecoli_panGEMs__EDTXS4)
   KDO(2)-lipid IV(A) with palmitoleoyl + Myristoyl-ACP (n-C14:0ACP) => Acyl carrier protein + Cold adapted KDO(2)-lipid (A)  (cytosol)
   Genes: ABAFGPLL_01902

185. Glycerol-3-phosphate acyltransferase (C14:0) (__Ecoli_panGEMs__G3PAT140)
   sn-glycerol 3-phosphate(2-) + Myristoyl-ACP (n-C14:0ACP) => 1-tetradecanoyl-sn-glycerol 3-phosphate + Acyl carrier protein  (cytosol)
   Genes: ABAFGPLL_02771 and ABAFGPLL_04221

186. 1-tetradecanoyl-sn-glycerol 3-phosphate O-acyltransferase (n-C14:0) (__Ecoli_panGEMs__AGPAT140)
   1-tetradecanoyl-sn-glycerol 3-phosphate + Myristoyl-ACP (n-C14:0ACP) => Acyl carrier protein + 1,2-dimyrsitoylphosphatidate(2-)  (cytosol)
   Genes: ABAFGPLL_00735

187. 3-oxoacyl-[acyl-carrier-protein] synthase (n-C16:0) (__Ecoli_panGEMs__3OAS160)
   hydron + Malonyl-[acyl-carrier protein] + Myristoyl-ACP (n-C14:0ACP) => 3-Oxohexadecanoyl-[acyl-carrier protein] + Acyl carrier protein + CO2  (cytosol)
   Genes: ABAFGPLL_01418 or ABAFGPLL_02770

188. Fatty-acyl-ACP hydrolase (__Ecoli_panGEMs__FA140ACPHi)
   H2O + Myristoyl-ACP (n-C14:0ACP) => Acyl carrier protein + hydron + tetradecanoate  (cytosol)
   Genes: ABAFGPLL_03432

189. Enoyl-[acyl-carrier-protein] reductase (NADPH) (n-C16:1) (__Ecoli_panGEMs__EAR161y)
   hydron + NADPH(4-) + Trans-3-cis-9-palmitoleoyl-[acyl-carrier protein] => Cis-hexadec-9-enoyl-[acyl-carrier protein] (n-C16:1) + NADP(3-)  (cytosol)
   Genes: ABAFGPLL_02532

190. Glycerol-3-phosphate acyltransferase (C16:1) (__Ecoli_panGEMs__G3PAT161)
   sn-glycerol 3-phosphate(2-) + Cis-hexadec-9-enoyl-[acyl-carrier protein] (n-C16:1) => 1-hexadec-9-enoyl-sn-glycerol 3-phosphate + Acyl carrier protein  (cytosol)
   Genes: ABAFGPLL_02771 and ABAFGPLL_04221

191. 1-hexadec-7-enoyl-sn-glycerol 3-phosphate O-acyltransferase (n-C16:1) (__Ecoli_panGEMs__AGPAT161)
   1-hexadec-9-enoyl-sn-glycerol 3-phosphate + Cis-hexadec-9-enoyl-[acyl-carrier protein] (n-C16:1) => Acyl carrier protein + 1,2-dihexadec-9-enoyl-sn-glycerol 3-phosphate  (cytosol)
   Genes: ABAFGPLL_00735

192. Fatty-acyl-ACP hydrolase (__Ecoli_panGEMs__FA161ACPHi)
   H2O + Cis-hexadec-9-enoyl-[acyl-carrier protein] (n-C16:1) => Acyl carrier protein + hydron + palmitoleate  (cytosol)
   Genes: ABAFGPLL_03432

193. 3-oxoacyl-[acyl-carrier-protein] synthase (n-C14:0) (__Ecoli_panGEMs__3OAS140)
   Dodecanoyl-ACP (n-C12:0ACP) + hydron + Malonyl-[acyl-carrier protein] => 3-Oxotetradecanoyl-[acyl-carrier protein] + Acyl carrier protein + CO2  (cytosol)
   Genes: ABAFGPLL_01418 or ABAFGPLL_02770

194. Enoyl-[acyl-carrier-protein] reductase (NADPH) (n-C10:0) (__Ecoli_panGEMs__EAR100y)
   hydron + NADPH(4-) + Trans-Dec-2-enoyl-[acyl-carrier protein] => Decanoyl-ACP (n-C10:0ACP) + NADP(3-)  (cytosol)
   Genes: ABAFGPLL_02532

195. Fatty-acyl-ACP hydrolase (__Ecoli_panGEMs__FA100ACPHi)
   Decanoyl-ACP (n-C10:0ACP) + H2O => Acyl carrier protein + decanoate + hydron  (cytosol)
   Genes: ABAFGPLL_03432

196. Enoyl-[acyl-carrier-protein] reductase (NADH) (n-C12:1) (__Ecoli_panGEMs__EAR121x)
   hydron + NADH(2-) + Trans-3-cis-5-dodecenoyl-[acyl-carrier protein] => Cis-dodec-5-enoyl-[acyl-carrier protein] (n-C12:1) + NAD(1-)  (cytosol)
   Genes: ABAFGPLL_02532

197. Sirohydrochlorin dehydrogenase (NAD) (__Ecoli_panGEMs__SHCHD2)
   precorrin-2(7-) + NAD(1-) => hydron + NADH(2-) + Sirohydrochlorin  (cytosol)
   Genes: ABAFGPLL_00399

198. Phosphatidylserine decarboxylase (n-C14:1) (__Ecoli_panGEMs__PSD141)
   hydron + Phosphatidylserine (ditetradec-7-enoyl, n-C14:1) => CO2 + Phosphatidylethanolamine (ditetradec-7-enoyl, n-C14:1)  (cytosol)
   Genes: ABAFGPLL_04103

199. Enoyl-[acyl-carrier-protein] reductase (NADH) (n-C10:0) (__Ecoli_panGEMs__EAR100x)
   hydron + NADH(2-) + Trans-Dec-2-enoyl-[acyl-carrier protein] => Decanoyl-ACP (n-C10:0ACP) + NAD(1-)  (cytosol)
   Genes: ABAFGPLL_02532

200. 4-amino-2-methyl-5-phosphomethylpyrimidine synthetase (__Ecoli_panGEMs__AMPMS2)
   5-amino-1-(5-phospho-D-ribosyl)imidazole + H2O + NAD(1-) => 4-amino-2-methyl-5-phosphonatooxymethylpyrimidine(2-) + 2 formate + 3 hydron + NADH(2-)  (cytosol)
   Genes: ABAFGPLL_04275

201. Enoyl-[acyl-carrier-protein] reductase (NADH) (n-C12:0) (__Ecoli_panGEMs__EAR120x)
   hydron + NADH(2-) + Trans-Dodec-2-enoyl-[acyl-carrier protein] => Dodecanoyl-ACP (n-C12:0ACP) + NAD(1-)  (cytosol)
   Genes: ABAFGPLL_02532

202. Glycerol-3-phosphate acyltransferase (C12:0) (__Ecoli_panGEMs__G3PAT120)
   Dodecanoyl-ACP (n-C12:0ACP) + sn-glycerol 3-phosphate(2-) => 1-lauroyl-sn-glycerol 3-phosphate(2-) + Acyl carrier protein  (cytosol)
   Genes: ABAFGPLL_02771 and ABAFGPLL_04221

203. Fatty-acyl-ACP hydrolase (__Ecoli_panGEMs__FA120ACPHi)
   Dodecanoyl-ACP (n-C12:0ACP) + H2O => Acyl carrier protein + dodecanoate + hydron  (cytosol)
   Genes: ABAFGPLL_03432

204. 2-acyl-glycerophospho-ethanolamine acyltransferase (n-C12:0) (__Ecoli_panGEMs__2AGPEAT120)
   2-Acyl-sn-glycero-3-phosphoethanolamine (n-C12:0) + ATP(4-) + dodecanoate => adenosine 5'-monophosphate(2-) + Phosphatidylethanolamine (didodecanoyl, n-C12:0) + diphosphate(3-)  (cytosol)
   Genes: ABAFGPLL_00941

205. 2-acyl-glycerophospho-glycerol acyltransferase (n-C12:0) (__Ecoli_panGEMs__2AGPGAT120)
   2-Acyl-sn-glycero-3-phosphoglycerol (n-C12:0) + ATP(4-) + dodecanoate => adenosine 5'-monophosphate(2-) + Phosphatidylglycerol (didodecanoyl, n-C12:0) + diphosphate(3-)  (cytosol)
   Genes: ABAFGPLL_00941

206. Enoyl-[acyl-carrier-protein] reductase (NADH) (n-C16:0) (__Ecoli_panGEMs__EAR160x)
   hydron + NADH(2-) + Trans-Hexadec-2-enoyl-[acyl-carrier protein] => NAD(1-) + Palmitoyl-ACP (n-C16:0ACP)  (cytosol)
   Genes: ABAFGPLL_02532

207. Fatty-acyl-ACP hydrolase (__Ecoli_panGEMs__FA160ACPHi)
   H2O + Palmitoyl-ACP (n-C16:0ACP) => Acyl carrier protein + hydron + hexadecanoate  (cytosol)
   Genes: ABAFGPLL_03432

208. Enoyl-[acyl-carrier-protein] reductase (NADPH) (n-C14:0) (__Ecoli_panGEMs__EAR140y)
   hydron + NADPH(4-) + Trans-Tetradec-2-enoyl-[acyl-carrier protein] => Myristoyl-ACP (n-C14:0ACP) + NADP(3-)  (cytosol)
   Genes: ABAFGPLL_02532

209. Acyl-(acyl carrier protein):phosphate acyltransferase (C14:0) (__Ecoli_panGEMs__ACPPAT140)
   hydron + Myristoyl-ACP (n-C14:0ACP) + phosphate => Acyl carrier protein + Tetradecanoyl-phosphate (n-C14:0)  (cytosol)
   Genes: ABAFGPLL_02771 and ABAFGPLL_02775

210. Acyl-phosphate:glycerol-3-phosphate acyltransferase (C14:0) (__Ecoli_panGEMs__APG3PAT140)
   sn-glycerol 3-phosphate(2-) + Tetradecanoyl-phosphate (n-C14:0) => 1-tetradecanoyl-sn-glycerol 3-phosphate + hydron + phosphate  (cytosol)
   Genes: ABAFGPLL_00690

211. Phosphatidylserine decarboxylase (n-C12:0) (__Ecoli_panGEMs__PSD120)
   hydron + Phosphatidylserine (didodecanoyl, n-C12:0) => CO2 + Phosphatidylethanolamine (didodecanoyl, n-C12:0)  (cytosol)
   Genes: ABAFGPLL_04103

212. Enoyl-[acyl-carrier-protein] reductase (NADH) (n-C4:0) (__Ecoli_panGEMs__EAR40x)
   But-2-enoyl-[acyl-carrier protein] + hydron + NADH(2-) => Butyryl-ACP (n-C4:0ACP) + NAD(1-)  (cytosol)
   Genes: ABAFGPLL_02532

213. glyceraldehyde-3-phosphate dehydrogenase (GAPD:2)
   glyceraldehyde 3-phosphate(2-) + NAD(1-) + phosphate <=> 3-phosphonato-D-glyceroyl phosphate(4-) + hydron + NADH(2-)  (cytosol)
   Genes: ABAFGPLL_02377

214. Phosphatidylserine decarboxylase (n-C18:1) (__Ecoli_panGEMs__PSD181)
   hydron + Phosphatidylserine (dioctadec-11-enoyl, n-C18:1) => CO2 + Phosphatidylethanolamine (dioctadec-11-enoyl, n-C18:1)  (cytosol)
   Genes: ABAFGPLL_04103

215. Cyclopropane fatty acid synthase (Phosphatidylethanolamine, n-C18:0) (__Ecoli_panGEMs__CFAS180E)
   2 (S)-S-adenosyl-L-methionine + Phosphatidylethanolamine (dioctadec-11-enoyl, n-C18:1) => 2 S-adenosyl-L-homocysteine zwitterion + Cyclopropane phosphatidylethanolamine (dioctadec-11,12-cyclo-anoyl, n-C18:0 cyclo) + 2 hydron  (cytosol)
   Genes: ABAFGPLL_02103

216. Enoyl-[acyl-carrier-protein] reductase (NADH) (n-C6:0) (__Ecoli_panGEMs__EAR60x)
   hydron + NADH(2-) + Trans-Hex-2-enoyl-[acyl-carrier protein] => Hexanoyl-ACP (n-C6:0ACP) + NAD(1-)  (cytosol)
   Genes: ABAFGPLL_02532

217. 2-dehydro-3-deoxy-D-gluconate:NAD+ 5-oxidoreductase (__Ecoli_panGEMs__R01542)
   2-dehydro-3-deoxy-D-gluconate + NAD(1-) => Ecoli_panGEMs__C04349 + hydron + NADH(2-)  (cytosol)
   Genes: ABAFGPLL_04051

218. Enoyl-[acyl-carrier-protein] reductase (NADH) (n-C8:0) (__Ecoli_panGEMs__EAR80x)
   hydron + NADH(2-) + Trans-Oct-2-enoyl-[acyl-carrier protein] => NAD(1-) + Octanoyl-ACP (n-C8:0ACP)  (cytosol)
   Genes: ABAFGPLL_02532

219. Lipoyl(octanoyl) transferase (__Ecoli_panGEMs__LIPOCT)
   hydron + Octanoyl-ACP (n-C8:0ACP) => Acyl carrier protein + Octanoate (protein bound)  (cytosol)
   Genes: ABAFGPLL_03228

220. Gamma-hydroxybutyrate dehydrogenase (NADH) (__Ecoli_panGEMs__GHBDHx)
   hydron + NADH(2-) + 4-oxobutanoate <=> Gamma-hydroxybutyrate + NAD(1-)  (cytosol)
   Genes: GAP

221. NADH peroxidase (NADHPO), EC 1.11.1.1
   hydrogen peroxide + hydron + NADH(2-) => 2 H2O + NAD(1-)  (cytosol)
   Genes: ABAFGPLL_03252 and ABAFGPLL_03253

222. Pyruvate synthase (__Ecoli_panGEMs__POR5)
   coenzyme A(4-) + 2 Flavodoxin semi oxidized + pyruvate <=> acetyl-CoA(4-) + CO2 + 2 Flavodoxin reduced + hydron  (cytosol)
   Genes: (ABAFGPLL_02411 and ABAFGPLL_03178) or (ABAFGPLL_02411 and ABAFGPLL_00871)

223. 2C-methyl-D-erythritol 2,4 cyclodiphosphate dehydratase (__Ecoli_panGEMs__MECDPDH5)
   2-C-methyl-D-erythritol 2,4-cyclic diphosphate(2-) + 2 Flavodoxin reduced + hydron => 2 Flavodoxin semi oxidized + (2E)-4-hydroxy-3-methylbut-2-enyl diphosphate(3-) + H2O  (cytosol)
   Genes: (ABAFGPLL_01244 and ABAFGPLL_00871) or (ABAFGPLL_01244 and ABAFGPLL_03178)

224. Flavodoxin reductase (NADPH) (__Ecoli_panGEMs__FLDR2)
   2 Flavodoxin semi oxidized + NADPH(4-) => 2 Flavodoxin reduced + hydron + NADP(3-)  (cytosol)
   Genes: (ABAFGPLL_04350 and ABAFGPLL_00871) or (ABAFGPLL_04350 and ABAFGPLL_03178)

225. Ribonucleoside-triphosphate reductase (ATP) (flavodoxin) (__Ecoli_panGEMs__RNTR1c2)
   ATP(4-) + 2 Flavodoxin reduced + 2 hydron => dATP(4-) + 2 Flavodoxin semi oxidized + H2O  (cytosol)
   Genes: (ABAFGPLL_04350 and ABAFGPLL_03178 and ABAFGPLL_04022 and ABAFGPLL_04023) or (ABAFGPLL_04350 and ABAFGPLL_00871 and ABAFGPLL_04022 and ABAFGPLL_04023) or (ABAFGPLL_03178 and ABAFGPLL_04022) or (ABAFGPLL_00871 and ABAFGPLL_04022)

226. Ribonucleoside-triphosphate reductase (GTP) (flavodoxin) (__Ecoli_panGEMs__RNTR2c2)
   2 Flavodoxin reduced + GTP(4-) + 2 hydron => dGTP(4-) + 2 Flavodoxin semi oxidized + H2O  (cytosol)
   Genes: (ABAFGPLL_04350 and ABAFGPLL_00871 and ABAFGPLL_04022 and ABAFGPLL_04023) or (ABAFGPLL_00871 and ABAFGPLL_04022) or (ABAFGPLL_04350 and ABAFGPLL_03178 and ABAFGPLL_04022 and ABAFGPLL_04023) or (ABAFGPLL_03178 and ABAFGPLL_04022)